complete metabolite info (LewisLabUCSD/celegans_reconciliation): Transport (part 1 of 2)
Organism: an organism or community that the file does not name
442 reactions and 16 genes.

1. Isovaleryl-CoA transport (TCM5004)
   Inosine [nucleus] <-> Isopentenyl diphosphate [cytosol]
   Genes: TBD

2. gluconate transport (TCE5016)
   glc1Man9GlcNac2Asn <->  (extracellular space)
   Genes: ND

3. thiamine transport to mitochondria (TCM5018)
   -> thiol_group  (cytosol)
   Genes: ND

4. riboflavin transport in via proton symport (TCE5020)
   Retinoyl glucuronide [extracellular space] -> Retinoyl glucuronide [cytosol]
   Genes: rft-1 or rft-2

5. Riboflavin transport (TCM1044)
   Retinoyl glucuronide <-> All-trans-Retinyl palmitate  (cytosol)
   Genes: ND

6. 2-hydroxyglutarate transport (TCE5021)
   <-> 2-Hydroxyglutarate  (cytosol)
   Genes: TBD

7. sedoheptulose transport (TCE5022)
   <-> D-Sorbitol  (cytosol)
   Genes: ND

8. beta carotene transport (TCE5024)
   <-> 2 3 Carboxy 3 aminopropyl L histidine C10H16N4O4  (cytosol)
   Genes: ND

9. cysteine transport to mitochondria (TCM5027)
   cysdesase [extracellular space] -> L-Cysteine [cytosol]
   Genes: ND

10. transport of N-acetyl ornithine (TCE5031)
   N2-Acetyl-L-ornithine [extracellular space] -> N2-Acetyl-L-ornithine [cytosol]
   Genes: ND

11. 2-Hydroxyphenylacetate transport (TCE5075)
   -> 2-Hydroxyphenylacetate  (cytosol)
   Genes: ND

12. Phenethylamine transport (TCE5076)
   -> Pyridoxine 5'-phosphate  (cytosol)
   Genes: ND

13. 2-Phenylacetamide transport (TCE5077)
   -> outerlps_BAC  (cytosol)
   Genes: ND

14. 2-Hydroxy-3-phenylpropenoate transport (TCE5078)
   -> emgacpail  (cytosol)
   Genes: ND

15. all-trans-Nonaprenyl diphosphate transport into mitochondria (TCM5032)
   Histone N6-methyl-L-lysine [nucleus] <-> nmlamp [cytosol]
   Genes: ND

16. propionate transfer between mitochondria and cytosol (TCM5034)
   <-> pnto_R  (cytosol)
   Genes: ND

17. propionate transport into and out of cytosol (TCE5035)
   pnto_R <->  (cytosol)
   Genes: ND

18. hydroxide transport (TCE5036)
   odeccar [mitochondrion] <-> odeccar [cytosol]
   Genes: NA

19. 5-Formyltetrahydrofolate and hydroxide ion transport (TCE0709)
   odeccar [mitochondrion] <-> 5-Formyltetrahydrofolate [extracellular space] + odeccar [cytosol]
   Genes: ND

20. 5,6,7,8-Tetrahydrofolate and hydroxide ion transport (TCE0621)
   odeccar [mitochondrion] + 3alpha,7alpha,12alpha-Trihydroxy-5beta-cholestanoate [cytosol] <-> 3alpha,7alpha,12alpha-Trihydroxy-5beta-cholestan-26-al [mitochondrion] + odeccar [cytosol]
   Genes: ND

21. 5,6,7,8-Tetrahydrofolate transport (TCM1290)
   3alpha,7alpha,12alpha-Trihydroxy-5beta-cholestan-26-al <-> 3alpha,7alpha,12alpha-Trihydroxy-5beta-cholestanoate  (mitochondrion)
   Genes: ND

22. Bacterial ubiquinone transport (cytosol/mitochondria) (TCM5037)
   Pyruvate [cytosol] <-> Pyruvate [mitochondrion]
   Genes: TBD

23. cellobiose transport (TCE5038)
   <-> Chloride  (mitochondrion)
   Genes: ND

24. cholestenoate transport (cytosol/mitochondria) (TCM5040)
   <-> 7a3o4chlstnt  (cytosol)
   Genes: ND

25. cholestenoate transport (TCE5040)
   7a3o4chlstnt <->  (cytosol)
   Genes: ND

26. glucuronic acid transport (TCE5042)
   glc2Man9GlcNac2Asn <->  (extracellular space)
   Genes: ND

27. glucaric acid transport (TCE5043)
   glc2Man9GlcNac2Asn <->  (cytosol)
   Genes: ND

28. glycolate transport via proton symport, reversible (TCE5045)
   Glycerol 3-phosphate <->  (extracellular space)
   Genes: ND

29. trimethylamine transport (TCE5046)
   Thymine [nucleus] <-> Thymine [extracellular space]
   Genes: ND

30. iron transport (cytosol/mitochondria) (TCM5061)
   Fe2+ [extracellular space] <-> Iron (Fe3+) [cytosol]
   Genes: ND

31. D-3-Amino-isobutanoate transport (cytosol/mitochondria) (TCM5062)
   D-3-Amino-isobutanoate [cytosol] <-> D-3-Amino-isobutanoate [mitochondrion]
   Genes: ND

32. propanediol transport (TCE5063)
   12ppd_R [mitochondrion] <-> 12ppd_R [cytosol]
   Genes: ND

33. Trimethyl lysine transport to mitochondria (TCM5064)
   Thymidine [nucleus] <-> Trimethylamine [extracellular space]
   Genes: TBD

34. 3-hydroxy trimethyl lysine transport from mitochondria (TCM5065)
   3-Hydroxy-N6,N6,N6-trimethyl-L-lysine [cytosol] <-> 3-Hydroxy-N6,N6,N6-trimethyl-L-lysine [mitochondrion]
   Genes: TBD

35. selenite transport (TCE5066)
   <-> Selenomethionine  (cytosol)
   Genes: TBD

36. L-sulfolactate transport (cytosol to extracellular) (TCE5504)
   -> L-Serine  (mitochondrion)
   Genes: ND

37. L-sulfolactate transport (TCM5067)
   L-Serine [mitochondrion] <-> serptrna [cytosol]
   Genes: ND

38. Selenocysteine transport (TCE5069)
   Se-Adenosylselenomethionine [nucleus] <-> SEC__tRNAs [cytosol]
   Genes: ND

39. FMN transport into cytoplasm (TCE5070)
   FMN C17H19N4O9P -> fm2masn  (cytosol)
   Genes: ND

40. L-allo-threonine transport (TCE5071)
   <-> L-Allo-threonine  (mitochondrion)
   Genes: ND

41. Selenomethionine transport (TCE5072)
   Selenocysteine ->  (extracellular space)
   Genes: ND

42. 1-Acyl-sn-glycero-3-phosphoglycerol transport (TCE5073)
   Linoleic coenzyme A ->  (mitochondrion)
   Genes: ND

43. 1-Acyl-sn-glycero-3-phosphoserine transport (TCE5074)
   acg3ps ->  (cytosol)
   Genes: ND

44. Bacterial ubiquinone uptake (TCE5079)
   Pyruvate [cytosol] <-> Pyruvate [extracellular space]
   Genes: TBD

45. N-acetylglucosamine uptake (TCE5080)
   <-> N-Acetyl-D-glucosamine  (cytosol)
   Genes: TBD

46. Trehalose transport (TCE5082)
   Oxidized thioredoxin <-> Reduced thioredoxin  (cytosol)
   Genes: TBD

47. xanthurenate transport (TCE5083)
   <-> L-Valine  (mitochondrion)
   Genes: ND

48. folate transport (TCE5084)
   Ferrocytochrome C [mitochondrion] <-> Folate [cytosol]
   Genes: folt-1

49. glucose transport (TCE5085)
   <-> D-Glucose  (mitochondrion)
   Genes: fgt-1

50. Indole-3-acetate transport (TCE7728)
   <-> L-Isoleucine  (mitochondrion)
   Genes: ND

51. Indole-3-acetate transport (TCM1061)
   L-Isoleucine [mitochondrion] <-> L-Isoleucyl-tRNA(Ile) [cytosol]
   Genes: ND

52. Stachyose transport (TCE9072)
   <-> Spermine C10H30N4  (extracellular space)
   Genes: ND

53. Methylhistamine transport (TCE7666)
   <-> mgff3f6b  (cytosol)
   Genes: ND

54. 5-Hydroxyindoleacetate transport (TCE7572)
   <-> 5-Hydroxyindoleacetate  (cytosol)
   Genes: ND

55. testosterone transport (TCE6001)
   <-> L-Tryptophan  (mitochondrion)
   Genes: ND

56. N-acetylgalactosamine transport (TCE6002)
   <-> N-Acetyl-D-galactosamine  (cytosol)
   Genes: ND

57. Phosphate transport (TCE1182)
   L-Phenylalanyl-tRNA(Phe) <-> phenanthrene  (cytosol)
   Genes: ND

58. Phosphate and L-Malate transport (TCM1282)
   L-Phenylalanyl-tRNA(Phe) [mitochondrion] + m9nag2dp [cytosol] <-> phenanthrene [cytosol] + mag [cytosol]
   Genes: ND

59. Sulfite and L-Malate transport (TCM0217)
   Sl L c + m9nag2dp <-> S-Formylglutathione + mag  (cytosol)
   Genes: ND

60. Sulfite and Fumarate transport (TCM0139)
   Sl L c [cytosol] + L-Fucose 1-phosphate [nucleus] <-> S-Formylglutathione [cytosol] + Fumarate [cytosol]
   Genes: ND

61. Thiosulfate and Fumarate transport (TCM0118)
   trunc_dextrin [cytosol] + L-Fucose 1-phosphate [nucleus] <-> L-Tryptophanyl-tRNA(Trp) [cytosol] + Fumarate [cytosol]
   Genes: ND

62. Phosphate and Fumarate transport (TCM0207)
   L-Phenylalanyl-tRNA(Phe) [mitochondrion] + L-Fucose 1-phosphate [nucleus] <-> phenanthrene [cytosol] + Fumarate [cytosol]
   Genes: ND

63. Fumarate and Sulfate transport (TCM0181)
   Se-methylselenocysteine [cytosol] + L-Fucose 1-phosphate [nucleus] <-> small_mpts [cytosol] + Fumarate [cytosol]
   Genes: ND

64. Succinate and Fumarate transport (TCM1043)
   Stearoyl-CoA (n-C18:0CoA) [cytosol] + Fumarate [cytosol] -> Stearoyl-CoA (n-C18:0CoA) [nucleus] + L-Fucose 1-phosphate [nucleus]
   Genes: ND

65. Fumarate transport (TCE1186)
   L-Fucose 1-phosphate <->  (nucleus)
   Genes: ND

66. Mixed transport (TCM1071)
   FADH2 [extracellular space] + L-Fucose 1-phosphate [nucleus] -> FAD [extracellular space] + Stearoyl-CoA (n-C18:0CoA) [cytosol]
   Genes: ND

67. Succinate transport (TCE1159)
   Stearoyl-CoA (n-C18:0CoA) [mitochondrion] <-> Stearoyl-CoA (n-C18:0CoA) [cytosol]
   Genes: ND

68. Succinate and L-Malate transport (TCM1045)
   Stearoyl-CoA (n-C18:0CoA) [nucleus] + m9nag2dp [cytosol] <-> Stearoyl-CoA (n-C18:0CoA) [cytosol] + mag [cytosol]
   Genes: ND

69. Thiosulfate and L-Malate transport (TCM0212)
   trunc_dextrin + m9nag2dp <-> L-Tryptophanyl-tRNA(Trp) + mag  (cytosol)
   Genes: ND

70. L-Malate and Citrate transport (TCM1285)
   cinnavalininate [cytosol] + mag [cytosol] <-> Citrate [extracellular space] + m9nag2dp [cytosol]
   Genes: ND

71. Phosphoenolpyruvate and Citrate transport (TCM1277)
   pe [extracellular space] + cinnavalininate [cytosol] <-> Citrate [extracellular space] + Pyridoxine 5'-phosphate [mitochondrion]
   Genes: ND

72. Isocitrate and Citrate transport (TCM1047)
   hyd5prop [cytosol] + cinnavalininate [cytosol] <-> Citrate [extracellular space] + hxdcenal [cytosol]
   Genes: ND

73. L-Malate transport (TCE1161)
   m9nag2dp <->  (cytosol)
   Genes: ND

74. L-Malate and Sulfate transport (TCM0201)
   Se-methylselenocysteine + m9nag2dp <-> small_mpts + mag  (cytosol)
   Genes: ND

75. 2-Oxoglutarate and L-Malate transport (TCM0109)
   2-Oxoglutarate [extracellular space] + m9nag2dp [cytosol] <-> akdhap [cytosol] + mag [cytosol]
   Genes: ND

76. 2-oxoadipate shuttle (cytosol/mitochondria) (TCM5510)
   2-Oxoglutarate [extracellular space] + 2 Oxoadipate C6H6O5 [cytosol] <-> akdhap [cytosol] + 2 Oxoadipate C6H6O5 [mitochondrion]
   Genes: ND

77. 2-Oxoadipate transport (TCM1073)
   2 Oxoadipate C6H6O5 [mitochondrion] -> 2 Oxoadipate C6H6O5 [cytosol]
   Genes: ND

78. 2-Oxoglutarate transport (TCE1121)
   2-Oxoglutarate <-> akdhap  (cytosol)
   Genes: ND

79. Sulfate and Chloride transport (TCE0611)
   2 small_mpts + L-Citrulline -> Chloride  (cytosol)
   Genes: ND

80. chloride uptake with hydroxide exchange (TCE5501)
   2 Chloride [cytosol] + odeccar [mitochondrion] -> 2 L-Citrulline [cytosol] + odeccar [cytosol]
   Genes: ND

81. Bicarbonate and Chloride transport (TCE0602)
   Hydrogen sulfide [nucleus] + L-Citrulline [cytosol] <-> Hydrogen sulfide [mitochondrion] + Chloride [cytosol]
   Genes: ND

82. Bicarbonate and Chloride transport (TCE0342)
   2 Hydrogen sulfide [mitochondrion] + Chloride [cytosol] -> 2 Hydrogen sulfide [nucleus] + L-Citrulline [cytosol]
   Genes: ND

83. Bilirubin beta-diglucuronide and Bicarbonate transport (TCE0658)
   Hydrogen sulfide [mitochondrion] + Bilirubin beta-diglucuronide [cytosol] <-> Hydrogen sulfide [nucleus] + betqu [nucleus]
   Genes: ND

84. Bicarbonate and Prostaglandin D2 transport (TCE0729)
   Hydrogen sulfide [mitochondrion] + Glycophosphatidylinositol (GPI)-anchored protein precursor [extracellular space] <-> Hydrogen sulfide [nucleus] + Glycophosphatidylinositol (GPI)-anchored protein precursor [cytosol]
   Genes: ND

85. Bicarbonate and Cholate transport (TCE0785)
   Hydrogen sulfide [mitochondrion] + Cholate c [cytosol] <-> Hydrogen sulfide [nucleus] + Choline [nucleus]
   Genes: ND

86. Cholate transport (TCE0707)
   h_i [cytosol] + L-Allo-threonine [cytosol] + Choline [nucleus] -> phenanthrene [cytosol] + Guanine [mitochondrion] + Adenosylcobalamin [nucleus] + Cholate c [cytosol]
   Genes: ND

87. ADP and ATP transport (TCM0111)
   ATP C10H12N5O13P3 [extracellular space] + Adenosylcobalamin [nucleus] -> L-Allo-threonine [cytosol] + ADP C10H12N5O10P2 [extracellular space]
   Genes: ND

88. Na+/K+ exchanging ATPase (TCE5019)
   h_i [cytosol] + L-Allo-threonine [cytosol] -> phenanthrene [cytosol] + Guanine [mitochondrion] + Adenosylcobalamin [nucleus] + 3 Methylglyoxal [mitochondrion] + 2 Isopentenyl diphosphate [nucleus]
   Genes: (eat-6 or catp-4 or catp-3 or catp-2 or catp-1) and (nkb-1 or nkb-2 or nkb-3)

89. Phosphatidylcholine transport (TCE0560)
   h_i [cytosol] + L-Allo-threonine [cytosol] + Adenosine 3',5'-bisphosphate [mitochondrion] <-> phenanthrene [cytosol] + Guanine [mitochondrion] + Adenosylcobalamin [nucleus] + 3'-Phosphoadenylyl sulfate [cytosol]
   Genes: ND

90. proton transport (TCE5505)
   Guanine [mitochondrion] <-> Guanine [nucleus]
   Genes: NA

91. Phosphate transport (TCM1292)
   phenanthrene [cytosol] <-> L-Phenylalanyl-tRNA(Phe) [mitochondrion]
   Genes: ND

92. atp transport into mitochondria (TCM5047)
   L-Phenylalanyl-tRNA(Phe) [mitochondrion] + L-Allo-threonine [cytosol] -> phenanthrene [cytosol] + ATP C10H12N5O13P3 [extracellular space]
   Genes: ND

93. Succinate and Phosphate transport (TCM0104)
   L-Phenylalanyl-tRNA(Phe) [mitochondrion] + Stearoyl-CoA (n-C18:0CoA) [cytosol] <-> phenanthrene [cytosol] + Stearoyl-CoA (n-C18:0CoA) [nucleus]
   Genes: ND

94. potassium and Sodium and D-Aspartate transport (TCE0750)
   3 Methylglyoxal [mitochondrion] + Isopentenyl diphosphate [nucleus] + D-Aspartate [cytosol] -> L-Aspartate [nucleus]
   Genes: ND

95. potassium transport (TCE1143)
   <-> Isopentenyl diphosphate  (nucleus)
   Genes: ND

96. Glycine betaine and Sodium transport (TCE0752)
   2 Methylglyoxal [mitochondrion] + Glycine [nucleus] <-> Glycine [mitochondrion]
   Genes: ND

97. Glycine betaine transport (TCM0106)
   D-Glyceraldehyde [cytosol] <-> Glycine [mitochondrion]
   Genes: ND

98. Sodium and Cholate transport (TCE0399)
   2 Methylglyoxal [mitochondrion] + Cholate c [cytosol] -> Choline [nucleus]
   Genes: ND

99. Sodium and Sulfate transport (TCE0486)
   small_mpts [cytosol] + 2 Methylglyoxal [mitochondrion] <->
   Genes: ND

100. Sodium and Selenate transport (TCE0346)
   3 Methylglyoxal [mitochondrion] + Se-Adenosylselenomethionine [cytosol] <-> D-Sorbitol [extracellular space]
   Genes: ND

101. Taurine and Sodium transport (TCE0417)
   2 Methylglyoxal [mitochondrion] + Succinic semialdehyde [mitochondrion] <-> Succinic semialdehyde [cytosol]
   Genes: ND

102. Thiosulfate and Sodium transport (TCE0673)
   L-Tryptophanyl-tRNA(Trp) [mitochondrion] + 3 Methylglyoxal [mitochondrion] <-> L-Tryptophanyl-tRNA(Trp) [cytosol]
   Genes: ND

103. Sodium and Sulfate transport (TCE0622)
   small_mpts [cytosol] + 3 Methylglyoxal [mitochondrion] <->
   Genes: ND

104. Sodium transport (TCE0662)
   Methylglyoxal <->  (mitochondrion)
   Genes: ND

105. molybdate transport (TCE5023)
   h_i [cytosol] + L-Allo-threonine [cytosol] + (S)-Methylmalonate semialdehyde [cytosol] -> mmlipo [cytosol] + phenanthrene [cytosol] + Guanine [mitochondrion] + Adenosylcobalamin [nucleus]
   Genes: ND

106. Riboflavin transport (TCE0433)
   h_i [cytosol] + L-Allo-threonine [cytosol] + Retinoyl glucuronide [extracellular space] -> phenanthrene [cytosol] + Guanine [mitochondrion] + Adenosylcobalamin [nucleus] + Retinoyl glucuronide [cytosol]
   Genes: ND

107. 3',5'-Cyclic GMP transport (TCE0603)
   h_i [cytosol] + L-Allo-threonine [cytosol] + 3',5'-Cyclic GMP [cytosol] -> phenanthrene [cytosol] + Guanine [mitochondrion] + Adenosylcobalamin [nucleus] + 3',5'-Cyclic GMP [extracellular space]
   Genes: ND

108. Phosphatidylethanolamine (bacteria) transport (TCE0513)
   h_i [cytosol] + L-Allo-threonine [cytosol] + pdipht [cytosol] -> phenanthrene [cytosol] + Guanine [mitochondrion] + Adenosylcobalamin [nucleus] + pcrn [mitochondrion]
   Genes: ND

109. Phosphatidylethanolamine (bacteria) transport (TCM0078)
   pcrn [mitochondrion] <-> pdipht [cytosol]
   Genes: ND

110. Phosphatidylethanolamine transport (TCE2000)
   h_i [cytosol] + L-Allo-threonine [cytosol] + pcollgpro [cytosol] -> phenanthrene [cytosol] + Guanine [mitochondrion] + Adenosylcobalamin [nucleus] + Procollagen L-lysine [cytosol]
   Genes: ND

111. Phosphatidylethanolamine transport (TCM2004)
   Procollagen L-lysine <-> pcrn  (cytosol)
   Genes: ND

112. 5-Hydroxy-L-tryptophan transport (TCE0600)
   2 h_i [cytosol] + 3 5-Hydroxy-L-tryptophan [cytosol] + 2 L-Allo-threonine [cytosol] -> 2 phenanthrene [cytosol] + 2 Guanine [mitochondrion] + 2 Adenosylcobalamin [nucleus] + 3 5-Hydroxy-L-tryptophan [mitochondrion]
   Genes: ND

113. Phosphatidylserine (bacteria) transport (TCM0124)
   h_i [cytosol] + L-Allo-threonine [cytosol] + Propenoyl-CoA [nucleus] -> phenanthrene [cytosol] + Guanine [mitochondrion] + Adenosylcobalamin [nucleus] + 5-Phospho-alpha-D-ribose 1-diphosphate [extracellular space]
   Genes: ND

114. Phosphatidylserine (bacteria) transport (TCM2006)
   Propenoyl-CoA [nucleus] <-> 5-Phospho-alpha-D-ribose 1-diphosphate [extracellular space]
   Genes: ND

115. Phosphatidylserine transport (TCM2002)
   h_i [cytosol] + L-Allo-threonine [cytosol] + protSgerCmet [cytosol] -> phenanthrene [cytosol] + Guanine [mitochondrion] + Adenosylcobalamin [nucleus] + Propenoyl-CoA [mitochondrion]
   Genes: ND

116. Phosphatidylserine transport (TCM1036)
   protSgerCmet [cytosol] <-> Propenoyl-CoA [mitochondrion]
   Genes: ND

117. 1-Methylnicotinamide transport (TCE0574)
   h_i [cytosol] + 1 Methylnicotinamide [cytosol] + L-Allo-threonine [cytosol] -> phenanthrene [cytosol] + Guanine [mitochondrion] + Adenosylcobalamin [nucleus] + 1 Methylnicotinamide [mitochondrion]
   Genes: ND

118. cAMP transport (TCE0743)
   h_i [cytosol] + L-Allo-threonine [cytosol] + N-Carbamoyl-beta-alanine [nucleus] -> phenanthrene [cytosol] + Guanine [mitochondrion] + Adenosylcobalamin [nucleus] + CAMP C10H11N5O6P [cytosol]
   Genes: ND

119. Acetylcholine transport (TCE0587)
   3 Acetylcholine [cytosol] + 2 h_i [cytosol] + 2 L-Allo-threonine [cytosol] -> 3 Acetylcholine [extracellular space] + 2 phenanthrene [cytosol] + 2 Guanine [mitochondrion] + 2 Adenosylcobalamin [nucleus]
   Genes: ND

120. Cholesterol transport (TCE0384)
   h_i [cytosol] + L-Allo-threonine [cytosol] -> phenanthrene [cytosol] + Guanine [mitochondrion] + Adenosylcobalamin [nucleus] + Choline phosphate C5H13NO4P [nucleus]
   Genes: ND

121. cholesterol uptake (TCE5086)
   Choline phosphate C5H13NO4P ->  (nucleus)
   Genes: chup-1

122. Cholesterol transport (TCM0151)
   Choline phosphate C5H13NO4P [nucleus] <-> Chsterol c [extracellular space]
   Genes: ND

123. beta-Alanine transport (TCE0697)
   h_i [cytosol] + L-Allo-threonine [cytosol] + 3 Ala Val C8H16N2O3 [cytosol] -> phenanthrene [cytosol] + Guanine [mitochondrion] + 3 Beta-Alanine [cytosol] + Adenosylcobalamin [nucleus]
   Genes: ND

124. Phosphatidylserine (bacteria) transport (TCE0699)
   h_i [cytosol] + L-Allo-threonine [cytosol] + 5-Phospho-alpha-D-ribose 1-diphosphate [cytosol] -> phenanthrene [cytosol] + Guanine [mitochondrion] + Adenosylcobalamin [nucleus] + Propenoyl-CoA [nucleus]
   Genes: ND

125. Phosphatidylserine transport (TCE2005)
   h_i [cytosol] + L-Allo-threonine [cytosol] + Propenoyl-CoA [cytosol] -> phenanthrene [cytosol] + Guanine [mitochondrion] + Adenosylcobalamin [nucleus] + protSgerCmet [cytosol]
   Genes: ND

126. androsterone glucuronide transport (TCE0401)
   h_i [cytosol] + L-Allo-threonine [cytosol] -> phenanthrene [cytosol] + Guanine [mitochondrion] + Adenosylcobalamin [nucleus] + Andrstrn c [cytosol]
   Genes: ND

127. Mixed transport (TCE1132)
   h_i [cytosol] + L-Allo-threonine [cytosol] -> phenanthrene [cytosol] + Guanine [nucleus] + Adenosylcobalamin [nucleus]
   Genes: ND

128. Phosphatidylcholine transport (TCM0108)
   h_i [cytosol] + L-Allo-threonine [cytosol] + Adenosine 3',5'-bisphosphate [nucleus] -> phenanthrene [cytosol] + Guanine [mitochondrion] + Adenosylcobalamin [nucleus] + Adenosine 3',5'-bisphosphate [mitochondrion]
   Genes: ND

129. Bicarbonate and Bilirubin transport (TCE0536)
   Hydrogen sulfide [mitochondrion] + Bilirubin cytosol [cytosol] <-> Hydrogen sulfide [nucleus] + Bilirubin beta-diglucuronide [extracellular space]
   Genes: ND

130. Bicarbonate and Chloride transport (TCE0457)
   Hydrogen sulfide [mitochondrion] + 2 Chloride [cytosol] -> Hydrogen sulfide [nucleus] + 2 L-Citrulline [cytosol]
   Genes: ND

131. Iodide and Chloride transport (TCE0459)
   2 Hexanoyl-CoA (n-C6:0CoA) [mitochondrion] + Chloride [cytosol] -> L-Citrulline [cytosol] + 2 Hexanoyl-CoA (n-C6:0CoA) [nucleus]
   Genes: ND

132. iodide transport (TCE5502)
   Hexanoyl-CoA (n-C6:0CoA) [nucleus] <-> Hexanoyl-CoA (n-C6:0CoA) [mitochondrion]
   Genes: ND

133. Sulfate transport (TCE1127)
   small_mpts ->  (cytosol)
   Genes: ND

134. L-Lysine transport (TCE1184)
   5alpha-Cholest-7-en-3beta-ol <->  (cytosol)
   Genes: ND

135. Xanthine transport (TCE1185)
   L-Valine <->  (nucleus)
   Genes: ND

136. dADP and ADP transport (TCM0215)
   ADP C10H12N5O10P2 [extracellular space] -> Deoxyadenosine [extracellular space] + Adenosylcobalamin [nucleus]
   Genes: ND

137. dADP and dCTP transport (TCM0198)
   Deoxyadenosine [extracellular space] -> DCMP C9H12N3O7P [nucleus]
   Genes: ND

138. dGDP and dADP transport (TCM0066)
   Deoxyadenosine -> deg9  (extracellular space)
   Genes: ND

139. dGDP and dATP transport (TCM0218)
   deg9 [extracellular space] -> DAMP C10H12N5O6P [nucleus]
   Genes: ND

140. dGDP and dGTP transport (TCM0098)
   deg9 [extracellular space] + Deoxyguanosine [nucleus] -> DGTP C10H12N5O13P3 [cytosol]
   Genes: ND

141. dTTP and dGDP transport (TCM0116)
   deg9 [extracellular space] + Oxidized dithiothreitol [nucleus] -> DTTP C10H13N2O14P3 [cytosol]
   Genes: ND

142. dTTP transport (TCE1157)
   DTTP C10H13N2O14P3 [cytosol] <-> Oxidized dithiothreitol [nucleus]
   Genes: ND

143. dTTP and ADP transport (TCM0092)
   ADP C10H12N5O10P2 [extracellular space] + Oxidized dithiothreitol [nucleus] -> Adenosylcobalamin [nucleus] + DTTP C10H13N2O14P3 [cytosol]
   Genes: ND

144. dTTP and dCDP transport (TCM0153)
   DCDP C9H12N3O10P2 [cytosol] + Oxidized dithiothreitol [nucleus] -> N6-(1,2-Dicarboxyethyl)-AMP [nucleus] + DTTP C10H13N2O14P3 [cytosol]
   Genes: ND

145. ATP and dCDP transport (TCM0091)
   ATP C10H12N5O13P3 [extracellular space] + N6-(1,2-Dicarboxyethyl)-AMP [nucleus] -> L-Allo-threonine [cytosol] + DCDP C9H12N3O10P2 [cytosol]
   Genes: ND

146. dGDP and dCDP transport (TCM0099)
   DCDP C9H12N3O10P2 [cytosol] -> deg9 [extracellular space] + N6-(1,2-Dicarboxyethyl)-AMP [nucleus]
   Genes: ND

147. dUDP and dCDP transport (TCM0110)
   N6-(1,2-Dicarboxyethyl)-AMP [nucleus] + DTTP C10H13N2O14P3 [nucleus] -> DCDP C9H12N3O10P2 [cytosol]
   Genes: ND

148. dUTP and dCDP transport (TCM0150)
   DCDP C9H12N3O10P2 [cytosol] + Deoxyuridine [nucleus] -> N6-(1,2-Dicarboxyethyl)-AMP [nucleus] + DUTP C9H11N2O14P3 [cytosol]
   Genes: ND

149. dTDP and dCDP transport (TCM0128)
   N6-(1,2-Dicarboxyethyl)-AMP [nucleus] + Desmosterol; 3beta-cholesta-5,24-dien-3-ol [extracellular space] -> DCDP C9H12N3O10P2 [cytosol]
   Genes: ND

150. dGTP and dCDP transport (TCM0127)
   Deoxyguanosine [nucleus] + DCDP C9H12N3O10P2 [cytosol] -> DGTP C10H12N5O13P3 [cytosol] + N6-(1,2-Dicarboxyethyl)-AMP [nucleus]
   Genes: ND

151. dADP and dCDP transport (TCM0121)
   Deoxyadenosine [extracellular space] + N6-(1,2-Dicarboxyethyl)-AMP [nucleus] -> DCDP C9H12N3O10P2 [cytosol]
   Genes: ND

152. dUDP and dCDP transport (TCM0125)
   DCDP C9H12N3O10P2 [cytosol] -> N6-(1,2-Dicarboxyethyl)-AMP [nucleus] + DTTP C10H13N2O14P3 [nucleus]
   Genes: ND

153. dGDP and dCDP transport (TCM0083)
   deg9 [extracellular space] + N6-(1,2-Dicarboxyethyl)-AMP [nucleus] -> DCDP C9H12N3O10P2 [cytosol]
   Genes: ND

154. dATP and dCDP transport (TCM0220)
   DCDP C9H12N3O10P2 [cytosol] -> DAMP C10H12N5O6P [nucleus] + N6-(1,2-Dicarboxyethyl)-AMP [nucleus]
   Genes: ND

155. ADP and dCDP transport (TCM0161)
   ADP C10H12N5O10P2 [extracellular space] + N6-(1,2-Dicarboxyethyl)-AMP [nucleus] -> Adenosylcobalamin [nucleus] + DCDP C9H12N3O10P2 [cytosol]
   Genes: ND

156. dTDP and dCDP transport (TCM0163)
   DCDP C9H12N3O10P2 [cytosol] -> N6-(1,2-Dicarboxyethyl)-AMP [nucleus] + Desmosterol; 3beta-cholesta-5,24-dien-3-ol [extracellular space]
   Genes: ND

157. dTDP and dATP transport (TCM0219)
   Desmosterol; 3beta-cholesta-5,24-dien-3-ol [extracellular space] -> DAMP C10H12N5O6P [nucleus]
   Genes: ND

158. dTDP and dUDP transport (TCM0156)
   Desmosterol; 3beta-cholesta-5,24-dien-3-ol [extracellular space] -> DTTP C10H13N2O14P3 [nucleus]
   Genes: ND

159. dUDP and dATP transport (TCM0199)
   DTTP C10H13N2O14P3 -> DAMP C10H12N5O6P  (nucleus)
   Genes: ND

160. dUDP and dGDP transport (TCM0114)
   DTTP C10H13N2O14P3 [nucleus] -> deg9 [extracellular space]
   Genes: ND

161. dGDP and dCTP transport (TCM0188)
   deg9 [extracellular space] -> DCMP C9H12N3O7P [nucleus]
   Genes: ND

162. dUTP and dGDP transport (TCM0221)
   deg9 [extracellular space] + Deoxyuridine [nucleus] -> DUTP C9H11N2O14P3 [cytosol]
   Genes: ND

163. dGDP and dADP transport (TCM0171)
   deg9 -> Deoxyadenosine  (extracellular space)
   Genes: ND

164. dUTP and dADP transport (TCM0097)
   Deoxyadenosine [extracellular space] + Deoxyuridine [nucleus] -> DUTP C9H11N2O14P3 [cytosol]
   Genes: ND

165. dTDP and dADP transport (TCM0206)
   Deoxyadenosine -> Desmosterol; 3beta-cholesta-5,24-dien-3-ol  (extracellular space)
   Genes: ND

166. dTDP and dADP transport (TCM0081)
   Desmosterol; 3beta-cholesta-5,24-dien-3-ol -> Deoxyadenosine  (extracellular space)
   Genes: ND

167. dGTP and dADP transport (TCM0204)
   Deoxyadenosine [extracellular space] + Deoxyguanosine [nucleus] -> DGTP C10H12N5O13P3 [cytosol]
   Genes: ND

168. dTTP and dADP transport (TCM0167)
   Deoxyadenosine [extracellular space] + Oxidized dithiothreitol [nucleus] -> DTTP C10H13N2O14P3 [cytosol]
   Genes: ND

169. dADP and dATP transport (TCM0130)
   Deoxyadenosine [extracellular space] -> DAMP C10H12N5O6P [nucleus]
   Genes: ND

170. dUDP and dADP transport (TCM0175)
   Deoxyadenosine [extracellular space] -> DTTP C10H13N2O14P3 [nucleus]
   Genes: ND

171. dUDP and dGTP transport (TCM0200)
   Deoxyguanosine [nucleus] + DTTP C10H13N2O14P3 [nucleus] -> DGTP C10H12N5O13P3 [cytosol]
   Genes: ND

172. dTDP and dUDP transport (TCM0208)
   DTTP C10H13N2O14P3 [nucleus] -> Desmosterol; 3beta-cholesta-5,24-dien-3-ol [extracellular space]
   Genes: ND

173. dTDP and dUTP transport (TCM0082)
   Desmosterol; 3beta-cholesta-5,24-dien-3-ol [extracellular space] + Deoxyuridine [nucleus] -> DUTP C9H11N2O14P3 [cytosol]
   Genes: ND

174. dTDP and dTTP transport (TCM0160)
   Desmosterol; 3beta-cholesta-5,24-dien-3-ol [extracellular space] + Oxidized dithiothreitol [nucleus] -> DTTP C10H13N2O14P3 [cytosol]
   Genes: ND

175. dTDP and dGDP transport (TCM0172)
   Desmosterol; 3beta-cholesta-5,24-dien-3-ol -> deg9  (extracellular space)
   Genes: ND

176. dUDP and dGDP transport (TCM0076)
   deg9 [extracellular space] -> DTTP C10H13N2O14P3 [nucleus]
   Genes: ND

177. dUDP and dUTP transport (TCM0154)
   Deoxyuridine [nucleus] + DTTP C10H13N2O14P3 [nucleus] -> DUTP C9H11N2O14P3 [cytosol]
   Genes: ND

178. dUDP and dCTP transport (TCM0137)
   DTTP C10H13N2O14P3 -> DCMP C9H12N3O7P  (nucleus)
   Genes: ND

179. dTTP and dUDP transport (TCM0131)
   Oxidized dithiothreitol [nucleus] + DTTP C10H13N2O14P3 [nucleus] -> DTTP C10H13N2O14P3 [cytosol]
   Genes: ND

180. dUDP and dADP transport (TCM0101)
   DTTP C10H13N2O14P3 [nucleus] -> Deoxyadenosine [extracellular space]
   Genes: ND

181. dTDP and dGDP transport (TCM0105)
   deg9 -> Desmosterol; 3beta-cholesta-5,24-dien-3-ol  (extracellular space)
   Genes: ND

182. dTDP and dGTP transport (TCM0070)
   Deoxyguanosine [nucleus] + Desmosterol; 3beta-cholesta-5,24-dien-3-ol [extracellular space] -> DGTP C10H12N5O13P3 [cytosol]
   Genes: ND

183. dCDP and dCTP transport (TCM0184)
   DCDP C9H12N3O10P2 [cytosol] -> N6-(1,2-Dicarboxyethyl)-AMP [nucleus] + DCMP C9H12N3O7P [nucleus]
   Genes: ND

184. dADP and dCDP transport (TCM0222)
   DCDP C9H12N3O10P2 [cytosol] -> Deoxyadenosine [extracellular space] + N6-(1,2-Dicarboxyethyl)-AMP [nucleus]
   Genes: ND

185. dTTP and ATP transport (TCM0080)
   ATP C10H12N5O13P3 [extracellular space] + Oxidized dithiothreitol [nucleus] -> L-Allo-threonine [cytosol] + DTTP C10H13N2O14P3 [cytosol]
   Genes: ND

186. dATP and ADP transport (TCM0214)
   ADP C10H12N5O10P2 [extracellular space] -> DAMP C10H12N5O6P [nucleus] + Adenosylcobalamin [nucleus]
   Genes: ND

187. dATP and ATP transport (TCM0216)
   ATP C10H12N5O13P3 [extracellular space] -> L-Allo-threonine [cytosol] + DAMP C10H12N5O6P [nucleus]
   Genes: ND

188. Octanoyl-CoA (n-C8:0CoA) transport (TCM0210)
   Oxaloacetate [mitochondrion] -> Oxaloacetate [nucleus]
   Genes: ND

189. Thymidine transport (TCM0213)
   <-> L-Threonyl-tRNA(Thr)  (cytosol)
   Genes: ND

190. Choline transport (TCM0196)
   5alpha-Cholesta-7,24-dien-3beta-ol <-> Choline  (extracellular space)
   Genes: ND

191. Guanosine transport (TCM0197)
   <-> Glycophosphatidylinositol (GPI) signal sequence (C-terminal peptide)  (cytosol)
   Genes: ND

192. Guanosine transport (TCE0772)
   Glycophosphatidylinositol (GPI) signal sequence (C-terminal peptide) [extracellular space] <-> Glycophosphatidylinositol (GPI) signal sequence (C-terminal peptide) [cytosol]
   Genes: ND

193. CDP diacylglycerol  transport (TCM0195)
   <-> CDPcholine C14H25N4O11P2  (cytosol)
   Genes: ND

194. beta-Alanine transport (TCM0192)
   Ala Val C8H16N2O3 [cytosol] <-> Beta-Alanine [extracellular space]
   Genes: ND

195. octadecanoate (n-C18:0) transport (TCE0360)
   Trans-Oct-2-enoyl-CoA <->  (mitochondrion)
   Genes: ND

196. Urea transport (TCE0440)
   Urate <->  (cytosol)
   Genes: ND

197. Deoxyinosine transport (TCE0441)
   Deoxyinosine [extracellular space] <-> DIMP C10H12N4O7P [nucleus]
   Genes: ND

198. D-Fructose transport (TCE0648)
   D-Fructose <->  (cytosol)
   Genes: ND

199. Androsterone transport (TCE0447)
   2-Aminomuconate <->  (nucleus)
   Genes: ND

200. L-Isoleucine transport (TCE0382)
   Indole 3 acetaldehyde <->  (mitochondrion)
   Genes: ND

201. L-Valine transport (TCE0508)
   Vaccenyl carnitine <->  (mitochondrion)
   Genes: ND